One subsystem of Lactobacillus equigenerosi strain NRIC 0697 (Tjmoutinho/Lactobacillus), a genome-scale metabolic model of Limosilactobacillus equigenerosi: 6 reactions and 1 gene.
The model file names no subsystems; reactions are grouped by the subsystem or pathway that their identifiers have in BiGG, VMH, KEGG or MetaCyc, so a group may be only a fragment of its pathway.

- 4-Coumaroyl-CoA + Pelargonin <=> CoA + Pelargonidin 3-O-beta-D-glucoside 5-O-(6-coumaroyl-beta-D-glucoside) in the cytosol. hydroxycinnamoyl-CoA:anthocyanidin 3,5-diglucoside 5-O-glucoside-6'''-O-hydroxycinnamoyltransferase (EC 2.3.1.153), encoded by 417373_._4_._peg_._1044.
- Caffeoyl-CoA + Cyanin <=> CoA + Cyanidin 3-glucoside 5-caffeoylglucoside in the cytosol. hydroxycinnamoyl-CoA:anthocyanidin 3,5-diglucoside 5-O-glucoside-6'''-O-hydroxycinnamoyltransferase (EC 2.3.1.153), encoded by 417373_._4_._peg_._1044.
- Caffeoyl-CoA + Delphin <=> CoA + Delphinidin 3-glucoside 5-caffoyl-glucoside in the cytosol. hydroxycinnamoyl-CoA:anthocyanidin 3,5-diglucoside 5-O-glucoside-6'''-O-hydroxycinnamoyltransferase (EC 2.3.1.153), encoded by 417373_._4_._peg_._1044.
- 4-Coumaroyl-CoA + Delphin <=> CoA + Delphinidin 3-O-beta-D-glucoside 5-O-(6-coumaroyl-beta-D-glucoside) in the cytosol. hydroxycinnamoyl-CoA:anthocyanidin 3,5-diglucoside 5-O-glucoside-6'''-O-hydroxycinnamoyltransferase (EC 2.3.1.153), encoded by 417373_._4_._peg_._1044.
- Caffeoyl-CoA + Pelargonin <=> CoA + Pelargonidin 3-glucoside 5-caffeoylglucoside in the cytosol. hydroxycinnamoyl-CoA:anthocyanidin 3,5-diglucoside 5-O-glucoside-6'''-O-hydroxycinnamoyltransferase (EC 2.3.1.153), encoded by 417373_._4_._peg_._1044.
- 4-Coumaroyl-CoA + Cyanin <=> CoA + Cyanidin 3-O-beta-D-glucoside 5-O-(6-coumaroyl-beta-D-glucoside) in the cytosol. hydroxycinnamoyl-CoA:anthocyanidin 3,5-diglucoside 5-O-glucoside-6'''-O-hydroxycinnamoyltransferase (EC 2.3.1.153), encoded by 417373_._4_._peg_._1044.

Subsystem: Anthocyanin biosynthesis